One subsystem of 1349827.3 (emmamglass/PATHGENN), a genome-scale metabolic model of Campylobacter jejuni subsp. jejuni M129: 9 reactions and 7 genes.
The model file names no subsystems; reactions are grouped by the subsystem or pathway that their identifiers have in BiGG, VMH, KEGG or MetaCyc, so a group may be only a fragment of its pathway.
Gene identifiers with a prefix, such as cjd:JJD26997_0042, appear to be sequence matches in KEGG and can belong to other species.

1. (5-Glutamyl)-peptide:amino-acid 5-glutamyltransferase, EC 2.3.2.2
   R-S-Glutathione + H2O <=> R-S-Cysteinylglycine + L-Glutamate  (cytosol)
   Genes: cjd:JJD26997_0042

2. Glutathione Gamma-Glutamylaminopeptidase, EC 2.3.2.2, 3.4.19.13
   H2O + GSH <=> L-Glutamate + Cys-Gly  (cytosol)
   Genes: cjd:JJD26997_0042

3. 5-OXOPROLINASE-(ATP-HYDROLYSING)-RXN, EC 3.5.2.9
   5-Oxoproline + 2 H2O + ATP <=> ADP + Phosphate + L-Glutamate + H+  (cytosol)
   Genes: pls:VT03_29825

4. L-cysteinylglycine dipeptidase, EC 3.4.11.1, 3.4.11.2, 3.4.11.23
   Cys-Gly + H2O <=> Glycine + L-Cysteine  (cytosol)
   Genes: cjl:PJ17_04785 or cjl:PJ17_04485 or dsf:UWK_00061

5. Cytosol Aminopeptidase, EC 3.4.11.1, 3.4.11.2, 3.4.11.23
   R-S-Cysteinylglycine + H2O <=> R-S-Alanine + Glycine  (cytosol)
   Genes: cjl:PJ17_04785 or cjl:PJ17_04485 or dsf:UWK_00061

6. Glutathione:L-Amino-Acid 5-Glutamyltransferase, EC 2.3.2.2
   GSH + L-Amino acid <=> (5-L-Glutamyl)-L-amino acid + Cys-Gly  (cytosol)
   Genes: cjd:JJD26997_0042

7. Isocitrate Dehydrogenase (Nadp+), EC 1.1.1.42
   NADP + Isocitrate => NADPH + CO2 + 2-Oxoglutarate  (cytosol)
   Genes: cjs:CJS3_0521

8. gamma-L-Glutamyl-L-cysteinyl-glycine:spermidine ligase (ADP-forming), EC 6.3.1.8, 6.3.1.9
   Spermidine + ATP + GSH => Glutathionylspermidine + ADP + Phosphate + H+  (cytosol)
   Genes: hpit:NCTC13334_00926

9. gamma-L-Glutamyl-L-cysteinyl-glycine:spermidine amidase, EC 3.5.1.-, 3.5.1.78
   H2O + Glutathionylspermidine <=> GSH + Spermidine  (cytosol)
   Genes: hpit:NCTC13334_00926

Subsystem: Glutathione metabolism